Naphthalene degradation in Lacticaseibacillus casei str. Zhang
Subsystem of Lactobacillus casei str. Zhang (Tjmoutinho/Lactobacillus), a genome-scale metabolic model of Lacticaseibacillus casei str. Zhang. It holds 7 reactions and 3 genes.
The model file names no subsystems; reactions are grouped by the subsystem or pathway that their identifiers have in BiGG, VMH, KEGG or MetaCyc, so a group may be only a fragment of its pathway.

- H2O + NAD + 3-Methylsalicylaldehyde <=> NADH + 2 H+ + 3-Methylsalicylate in the cytosol. rxn04723 (EC 1.2.1.-), encoded by 498216_._13_._peg_._109.
- NAD + (2-Naphthyl)methanol <=> NADH + H+ + 2-Naphthaldehyde in the cytosol. (2-naphthyl)methanol:NAD+ oxidoreductase (EC 1.1.1.1), encoded by 498216_._13_._peg_._2123 or 498216_._13_._peg_._706.
- H2O + NAD + 2-Naphthaldehyde <=> NADH + 2 H+ + 2-Naphthoic acid in the cytosol. rxn04737 (EC 1.2.1.-), encoded by 498216_._13_._peg_._109.
- H2O + NAD + Salicylaldehyde <=> NADH + 2 H+ + SALC in the cytosol. salicylaldehyde:NAD+ oxidoreductase (EC 1.2.1.-, 1.2.1.65), encoded by 498216_._13_._peg_._109.
- NAD + 1-Naphthalenemethanol <=> NADH + H+ + 1-Naphthaldehyde in the cytosol. 1-hydroxymethylnaphthalene:NAD+ oxidoreductase (EC 1.1.1.1), encoded by 498216_._13_._peg_._2123 or 498216_._13_._peg_._706.
- H2O + NAD + 1-Naphthaldehyde <=> NADH + 2 H+ + 1-Naphthoic acid in the cytosol. rxn04727 (EC 1.2.1.-), encoded by 498216_._13_._peg_._109.
- H2O + NAD + 4-Hydroxymethylsalicylaldehyde <=> NADH + 2 H+ + 4-Hydroxymethylsalicylate in the cytosol. rxn04744 (EC 1.2.1.-), encoded by 498216_._13_._peg_._109.

Genes: 498216_._13_._peg_._109, 498216_._13_._peg_._2123, 498216_._13_._peg_._706